One subsystem of output_orthofinder_from_IAI1 (PaulineGHG/aucomana), a genome-scale metabolic model of an organism or community that the file does not name: 5 reactions and 7 genes.

1. methylmalonyl-CoA mutase
   (R)-methylmalonyl-CoA ⇌ succinyl-CoA  (cytosol)
   Genes: UTI89_C3303

2. oxidoreductase subunit of the alternative pyrimidine degradation pathway
   3-oxopropanoate + NADPH + H+ → 3-hydroxypropanoate + NADP+  (cytosol)
   Genes: UTI89_C1071

3. carbonic anhydrase
   hydrogencarbonate + H+ ⇌ CO2 + H2O  (cytosol)
   Genes: UTI89_C0139

4. acetyl-CoA carboxylase, biotin carboxylase subunit
   a [biotin carboxyl-carrier-protein dimer]-N6-biotinyl-L-lysine + hydrogencarbonate + ATP → phosphate + a [carboxyl-carrier protein dimer]-N6-carboxybiotinyl-L-lysine + ADP + H+  (cytosol)
   Genes: UTI89_C3689

5. acetyl-CoA carboxylase, beta (carboxyltranferase) subunit
   acetyl-CoA + a [carboxyl-carrier protein dimer]-N6-carboxybiotinyl-L-lysine → malonyl-CoA + a [biotin carboxyl-carrier-protein dimer]-N6-biotinyl-L-lysine  (cytosol)
   Genes: (UTI89_C2601) or (UTI89_C0200) or (UTI89_C2604)

Subsystem: 3-hydroxypropanoate cycle